One subsystem of 1247414.3 (emmamglass/PATHGENN), a genome-scale metabolic model of Neisseria gonorrhoeae NG-k51.05: 15 reactions and 12 genes.
The model file names no subsystems; reactions are grouped by the subsystem or pathway that their identifiers have in BiGG, VMH, KEGG or MetaCyc, so a group may be only a fragment of its pathway.
Gene identifiers with a prefix, such as age:AA314_08926, appear to be sequence matches in KEGG and can belong to other species.

1. RXN-6321, EC 2.1.2.10
   5-Formyltetrahydrofolate + H+ => H2O + 5-10-Methenyltetrahydrofolate  (cytosol)
   Genes: age:AA314_08926 or ngk:NGK_1659

2. N2-Formyl-N1-(5-phospho-D-ribosyl)glycinamide formyltransferase, EC 2.1.2.2
   N-Formyl-GAR + 2 H+ + Tetrahydrofolate <=> 5-10-Methenyltetrahydrofolate + GAR + H2O  (cytosol)
   Genes: ngk:NGK_0286

3. Methenyltetrahydrofolate Cyclohydrolase, EC 3.5.4.9
   H+ + 10-Formyltetrahydrofolate <=> H2O + 5-10-Methenyltetrahydrofolate  (cytosol)
   Genes: ngo:NGO1999

4. Methylenetetrahydrofolate Dehydrogenase (Nadp+), EC 1.5.1.5
   NADPH + 5-10-Methenyltetrahydrofolate <=> NADP + 5-10-Methylenetetrahydrofolate  (cytosol)
   Genes: ngo:NGO1999

5. 5-Methyltetrahydrofolate:Nad+ Oxidoreductase, EC 1.5.1.20
   NADH + H+ + 5-10-Methylenetetrahydrofolate <=> 5-Methyltetrahydrofolate + NAD  (cytosol)
   Genes: ngk:NGK_0870

6. 5,10-methylenetetrahydrofolate reductase (FADH)-(NADP), EC 1.5.1.20
   NADPH + H+ + 5-10-Methylenetetrahydrofolate <=> NADP + 5-Methyltetrahydrofolate  (cytosol)
   Genes: ngk:NGK_0870

7. 5-Formyltetrahydrofolate Cyclo-Ligase, EC 6.3.3.2
   ATP + 5-Formyltetrahydrofolate => ADP + Phosphate + 5-10-Methenyltetrahydrofolate  (cytosol)
   Genes: ngk:NGK_2265

8. 10-Formyltetrahydrofolate:L-methionyl-tRNA N-formyltransferase, EC 2.1.2.9
   10-Formyltetrahydrofolate + L-Methionyl-tRNA <=> N-Formylmethionyl-tRNA + H+ + Tetrahydrofolate  (cytosol)
   Genes: ngk:NGK_2398 or srb:P148_SR1C001G0826 or exm:U719_10860

9. 5,6,7,8-Tetrahydrofolate:Nadp+ Oxidoreductase, EC 1.5.1.3
   Folate + 2 NADPH + 2 H+ <=> 2 NADP + Tetrahydrofolate  (cytosol)
   Genes: this:HZT40_08735 or ngo:NGO1694

10. 5,6,7,8-tetrahydrofolate:NADP+ oxidoreductase, EC 1.5.1.3
   NADP + Tetrahydrofolate <=> NADPH + H+ + Dihydrofolate  (cytosol)
   Genes: this:HZT40_08735 or ngo:NGO1694

11. Dihydrofolate:NAD+ oxidoreductase, EC 1.5.1.3
   NAD + Dihydrofolate <=> NADH + H+ + Folate  (cytosol)
   Genes: this:HZT40_08735 or ngo:NGO1694

12. 5,6,7,8-Tetrahydrofolate:NAD+ oxidoreductase, EC 1.5.1.3
   2 NAD + Tetrahydrofolate <=> 2 NADH + 2 H+ + Folate  (cytosol)
   Genes: this:HZT40_08735 or ngo:NGO1694

13. Dihydrofolate:NADP+ oxidoreductase, EC 1.5.1.3
   NADP + Dihydrofolate <=> NADPH + H+ + Folate  (cytosol)
   Genes: this:HZT40_08735 or ngo:NGO1694

14. 5,6,7,8-Tetrahydrofolate:NAD+ oxidoreductase, EC 1.5.1.3
   NADH + H+ + Dihydrofolate <=> NAD + Tetrahydrofolate  (cytosol)
   Genes: this:HZT40_08735 or ngo:NGO1694

15. Formate--Tetrahydrofolate Ligase, EC 6.3.4.3
   ATP + Formate + Tetrahydrofolate <=> ADP + Phosphate + 10-Formyltetrahydrofolate  (cytosol)
   Genes: ngk:NGK_0086

Genes: ngk:NGK_2398, srb:P148_SR1C001G0826, exm:U719_10860, ngk:NGK_0286, this:HZT40_08735, ngo:NGO1694, ngo:NGO1999, age:AA314_08926, ngk:NGK_1659, ngk:NGK_0086, ngk:NGK_0870, ngk:NGK_2265

Subsystem: One carbon pool by folate